3-chlorotoluene degradation II in an organism or community that the file does not name
Subsystem of MGYG000311145.gff (ParkinsonLab/ChickenGIT_modeling), a genome-scale metabolic model of an organism or community that the file does not name. It holds 8 reactions and 3 genes.

1. 4-hydroxybenzaldehyde:NAD+ oxidoreductase (rxn00957_c0), EC 1.2.1.28
   H2O + NAD + p-Hydroxybenzaldehyde ⇌ 2 H+ + NADH + 4-Hydroxybenzoate  (cytosol)

2. Benzaldehyde:NAD+ oxidoreductase (rxn01032_c0), EC 1.2.1.28
   H2O + NAD + Benzaldehyde ⇌ 2 H+ + NADH + Benzoate  (cytosol)
   Genes: MGYG000311145_19_13905_15338

3. Phenylethylalcohol:NAD+ oxidoreductase (rxn01902_c0), EC 1.1.1.1
   NAD + 2-phenylethanol ⇌ H+ + NADH + alpha-Tolualdehyde  (cytosol)
   Genes: MGYG000311145_19_11470_12654

4. 4-Hydroxyphenylethanol:NAD+ oxidoreductase (rxn02996_c0), EC 1.1.1.1
   NAD + Tyrosol ⇌ H+ + NADH + 4-Hydroxyphenylacetaldehyde  (cytosol)
   Genes: MGYG000311145_19_11470_12654

5. p-Methylbenzaldehyde:NADP+ oxidoreductase (rxn03601_c0), EC 1.2.1.7
   H2O + NADP + p-Tolualdehyde ⇌ 2 H+ + NADPH + Toluate  (cytosol)
   Genes: MGYG000311145_19_13905_15338 or MGYG000311145_1_8085_9359

6. rxn03934 (rxn03934_c0), EC 1.2.1.7
   H2O + NADP + o-Tolualdehyde ⇌ 2 H+ + NADPH + o-Toluate  (cytosol)
   Genes: MGYG000311145_19_13905_15338 or MGYG000311145_1_8085_9359

7. rxn03935 (rxn03935_c0), EC 1.2.1.7
   H2O + NADP + m-Tolualdehyde ⇌ 2 H+ + NADPH + m-toluate  (cytosol)
   Genes: MGYG000311145_19_13905_15338 or MGYG000311145_1_8085_9359

8. 3-hydroxybenzaldehyde:NAD+ oxidoreductase (rxn07482_c0), EC 1.2.1.28
   H2O + NAD + 3-Hydroxybenzaldehyde ⇌ 2 H+ + NADH + 3-Hydroxybenzoate  (cytosol)